# Fatty acid degradation - Vibrio cholerae O1 2010EL-1786
KEGG pathway vce00071
Organism: Vibrio cholerae O1 2010EL-1786 (Prokaryotes > Bacteria > other Gammaproteobacteria > Vibrio)
Genes are placed on KEGG's reference pathway by orthology. The organism may not use every step.
Class: Metabolism > Lipid metabolism

[beta-Oxidation (module M00087, complete in this genome)]
(1) Palmitoyl-CoA => trans-Hexadec-2-enoyl-CoA. Palmitoyl-CoA + FAD <=> trans-Hexadec-2-enoyl-CoA + FADH2 (R01279, EC 1.3.99.-). Catalysed by acyl-CoA dehydrogenase: fadE (Vch1786_I1725), Vch1786_I1236.
(2) trans-Hexadec-2-enoyl-CoA <=> (S)-3-Hydroxyhexadecanoyl-CoA. (S)-3-Hydroxyhexadecanoyl-CoA <=> trans-Hexadec-2-enoyl-CoA + H2O (R04738, EC 4.2.1.17). Catalysed by 3-hydroxyacyl-CoA dehydrogenase / enoyl-CoA hydratase / 3-hydroxybutyryl-CoA epimerase: fadJ (Vch1786_I0550); 3-hydroxyacyl-CoA dehydrogenase / enoyl-CoA hydratase / 3-hydroxybutyryl-CoA epimerase / enoyl-CoA isomerase: fadB (Vch1786_I2427).
(3) (S)-3-Hydroxyhexadecanoyl-CoA <=> 3-Oxopalmitoyl-CoA. (S)-3-Hydroxyhexadecanoyl-CoA + NAD+ <=> 3-Oxopalmitoyl-CoA + NADH + H+ (R04737, EC 1.1.1.35). Catalysed by 3-hydroxyacyl-CoA dehydrogenase / enoyl-CoA hydratase / 3-hydroxybutyryl-CoA epimerase: fadJ; 3-hydroxyacyl-CoA dehydrogenase / enoyl-CoA hydratase / 3-hydroxybutyryl-CoA epimerase / enoyl-CoA isomerase: fadB.
(4) 3-Oxopalmitoyl-CoA <=> Tetradecanoyl-CoA + Acetyl-CoA. Tetradecanoyl-CoA + Acetyl-CoA <=> CoA + 3-Oxopalmitoyl-CoA (R03991, EC 2.3.1.16). Catalysed by acetyl-CoA acyltransferase: fadI (Vch1786_I0549), fadA (Vch1786_I2426).
(5) Tetradecanoyl-CoA => trans-Tetradec-2-enoyl-CoA. Tetradecanoyl-CoA + FAD <=> trans-Tetradec-2-enoyl-CoA + FADH2 (R03990, EC 1.3.99.-). Catalysed by acyl-CoA dehydrogenase: fadE, Vch1786_I1236.
(6) trans-Tetradec-2-enoyl-CoA <=> (S)-3-Hydroxytetradecanoyl-CoA. (S)-3-Hydroxytetradecanoyl-CoA <=> trans-Tetradec-2-enoyl-CoA + H2O (R04740, EC 4.2.1.17). Catalysed by 3-hydroxyacyl-CoA dehydrogenase / enoyl-CoA hydratase / 3-hydroxybutyryl-CoA epimerase: fadJ; 3-hydroxyacyl-CoA dehydrogenase / enoyl-CoA hydratase / 3-hydroxybutyryl-CoA epimerase / enoyl-CoA isomerase: fadB.
(7) (S)-3-Hydroxytetradecanoyl-CoA <=> 3-Oxotetradecanoyl-CoA. (S)-3-Hydroxytetradecanoyl-CoA + NAD+ <=> 3-Oxotetradecanoyl-CoA + NADH (R04739, EC 1.1.1.35). Catalysed by 3-hydroxyacyl-CoA dehydrogenase / enoyl-CoA hydratase / 3-hydroxybutyryl-CoA epimerase: fadJ; 3-hydroxyacyl-CoA dehydrogenase / enoyl-CoA hydratase / 3-hydroxybutyryl-CoA epimerase / enoyl-CoA isomerase: fadB.
(8) 3-Oxotetradecanoyl-CoA <=> Lauroyl-CoA + Acetyl-CoA. Lauroyl-CoA + Acetyl-CoA <=> CoA + 3-Oxotetradecanoyl-CoA (R03858, EC 2.3.1.16). Catalysed by acetyl-CoA acyltransferase: fadI, fadA.
(9) Lauroyl-CoA => 2-trans-Dodecenoyl-CoA. Lauroyl-CoA + FAD <=> 2-trans-Dodecenoyl-CoA + FADH2 (R03857, EC 1.3.99.-). Catalysed by acyl-CoA dehydrogenase: fadE, Vch1786_I1236.
(10) 2-trans-Dodecenoyl-CoA <=> (S)-3-Hydroxydodecanoyl-CoA. (S)-3-Hydroxydodecanoyl-CoA <=> 2-trans-Dodecenoyl-CoA + H2O (R04170, EC 4.2.1.17). Catalysed by 3-hydroxyacyl-CoA dehydrogenase / enoyl-CoA hydratase / 3-hydroxybutyryl-CoA epimerase: fadJ; 3-hydroxyacyl-CoA dehydrogenase / enoyl-CoA hydratase / 3-hydroxybutyryl-CoA epimerase / enoyl-CoA isomerase: fadB.
(11) (S)-3-Hydroxydodecanoyl-CoA <=> 3-Oxododecanoyl-CoA. (S)-3-Hydroxydodecanoyl-CoA + NAD+ <=> 3-Oxododecanoyl-CoA + NADH + H+ (R04741, EC 1.1.1.35). Catalysed by 3-hydroxyacyl-CoA dehydrogenase / enoyl-CoA hydratase / 3-hydroxybutyryl-CoA epimerase: fadJ; 3-hydroxyacyl-CoA dehydrogenase / enoyl-CoA hydratase / 3-hydroxybutyryl-CoA epimerase / enoyl-CoA isomerase: fadB.
(12) 3-Oxododecanoyl-CoA <=> Decanoyl-CoA + Acetyl-CoA. Decanoyl-CoA + Acetyl-CoA <=> CoA + 3-Oxododecanoyl-CoA (R04742, EC 2.3.1.16). Catalysed by acetyl-CoA acyltransferase: fadI, fadA.
(13) Decanoyl-CoA => trans-Dec-2-enoyl-CoA. Decanoyl-CoA + FAD <=> trans-Dec-2-enoyl-CoA + FADH2 (R04754, EC 1.3.99.-). Catalysed by acyl-CoA dehydrogenase: fadE, Vch1786_I1236.
(14) trans-Dec-2-enoyl-CoA <=> (S)-Hydroxydecanoyl-CoA. (S)-Hydroxydecanoyl-CoA <=> trans-Dec-2-enoyl-CoA + H2O (R04744, EC 4.2.1.17). Catalysed by 3-hydroxyacyl-CoA dehydrogenase / enoyl-CoA hydratase / 3-hydroxybutyryl-CoA epimerase: fadJ; 3-hydroxyacyl-CoA dehydrogenase / enoyl-CoA hydratase / 3-hydroxybutyryl-CoA epimerase / enoyl-CoA isomerase: fadB.
(15) (S)-Hydroxydecanoyl-CoA <=> 3-Oxodecanoyl-CoA. Reaction R04743. No gene is listed for this step.
(16) 3-Oxodecanoyl-CoA <=> Octanoyl-CoA + Acetyl-CoA. Octanoyl-CoA + Acetyl-CoA <=> CoA + 3-Oxodecanoyl-CoA (R03778, EC 2.3.1.16). Catalysed by acetyl-CoA acyltransferase: fadI, fadA.
(17) Octanoyl-CoA => trans-Oct-2-enoyl-CoA. Octanoyl-CoA + FAD <=> trans-Oct-2-enoyl-CoA + FADH2 (R03777, EC 1.3.99.-). Catalysed by acyl-CoA dehydrogenase: fadE, Vch1786_I1236.
(18) trans-Oct-2-enoyl-CoA <=> (S)-3-Hydroxyoctanoyl-CoA. (S)-3-Hydroxyoctanoyl-CoA <=> trans-Oct-2-enoyl-CoA + H2O (R04746, EC 4.2.1.17). Catalysed by 3-hydroxyacyl-CoA dehydrogenase / enoyl-CoA hydratase / 3-hydroxybutyryl-CoA epimerase: fadJ; 3-hydroxyacyl-CoA dehydrogenase / enoyl-CoA hydratase / 3-hydroxybutyryl-CoA epimerase / enoyl-CoA isomerase: fadB.
(19) (S)-3-Hydroxyoctanoyl-CoA <=> 3-Oxooctanoyl-CoA. (S)-3-Hydroxyoctanoyl-CoA + NAD+ <=> 3-Oxooctanoyl-CoA + NADH + H+ (R04745, EC 1.1.1.35). Catalysed by 3-hydroxyacyl-CoA dehydrogenase / enoyl-CoA hydratase / 3-hydroxybutyryl-CoA epimerase: fadJ; 3-hydroxyacyl-CoA dehydrogenase / enoyl-CoA hydratase / 3-hydroxybutyryl-CoA epimerase / enoyl-CoA isomerase: fadB.
(20) 3-Oxooctanoyl-CoA <=> Hexanoyl-CoA + Acetyl-CoA. Hexanoyl-CoA + Acetyl-CoA <=> CoA + 3-Oxooctanoyl-CoA (R04747, EC 2.3.1.16). Catalysed by acetyl-CoA acyltransferase: fadI, fadA.
(21) Hexanoyl-CoA => trans-Hex-2-enoyl-CoA. Hexanoyl-CoA + FAD <=> trans-Hex-2-enoyl-CoA + FADH2 (R04751, EC 1.3.99.-). Catalysed by acyl-CoA dehydrogenase: fadE, Vch1786_I1236.
(22) trans-Hex-2-enoyl-CoA <=> (S)-Hydroxyhexanoyl-CoA. (S)-Hydroxyhexanoyl-CoA <=> trans-Hex-2-enoyl-CoA + H2O (R04749, EC 4.2.1.17). Catalysed by 3-hydroxyacyl-CoA dehydrogenase / enoyl-CoA hydratase / 3-hydroxybutyryl-CoA epimerase: fadJ; 3-hydroxyacyl-CoA dehydrogenase / enoyl-CoA hydratase / 3-hydroxybutyryl-CoA epimerase / enoyl-CoA isomerase: fadB.
(23) (S)-Hydroxyhexanoyl-CoA <=> 3-Oxohexanoyl-CoA. (S)-Hydroxyhexanoyl-CoA + NAD+ <=> 3-Oxohexanoyl-CoA + NADH + H+ (R04748, EC 1.1.1.35). Catalysed by 3-hydroxyacyl-CoA dehydrogenase / enoyl-CoA hydratase / 3-hydroxybutyryl-CoA epimerase: fadJ; 3-hydroxyacyl-CoA dehydrogenase / enoyl-CoA hydratase / 3-hydroxybutyryl-CoA epimerase / enoyl-CoA isomerase: fadB.
(24) 3-Oxohexanoyl-CoA <=> Butanoyl-CoA + Acetyl-CoA. Acetyl-CoA + Butanoyl-CoA <=> CoA + 3-Oxohexanoyl-CoA (R01177, EC 2.3.1.16, 2.3.1.9). Catalysed by acetyl-CoA C-acetyltransferase: Vch1786_II0374; acetyl-CoA acyltransferase: fadI, fadA.
(25) Butanoyl-CoA => Crotonoyl-CoA. Butanoyl-CoA + FAD <=> FADH2 + Crotonoyl-CoA (R01175, EC 1.3.99.-). Catalysed by acyl-CoA dehydrogenase: fadE, Vch1786_I1236.
(26) Crotonoyl-CoA <=> (S)-3-Hydroxybutanoyl-CoA. (S)-3-Hydroxybutanoyl-CoA <=> Crotonoyl-CoA + H2O (R03026, EC 4.2.1.17). Catalysed by 3-hydroxyacyl-CoA dehydrogenase / enoyl-CoA hydratase / 3-hydroxybutyryl-CoA epimerase: fadJ; 3-hydroxyacyl-CoA dehydrogenase / enoyl-CoA hydratase / 3-hydroxybutyryl-CoA epimerase / enoyl-CoA isomerase: fadB.
(27) (S)-3-Hydroxybutanoyl-CoA <=> Acetoacetyl-CoA. (S)-3-Hydroxybutanoyl-CoA + NAD+ <=> Acetoacetyl-CoA + NADH + H+ (R01975, EC 1.1.1.35). Catalysed by 3-hydroxyacyl-CoA dehydrogenase / enoyl-CoA hydratase / 3-hydroxybutyryl-CoA epimerase: fadJ; 3-hydroxyacyl-CoA dehydrogenase / enoyl-CoA hydratase / 3-hydroxybutyryl-CoA epimerase / enoyl-CoA isomerase: fadB.
(28) Acetoacetyl-CoA <=> Acetyl-CoA. 2 Acetyl-CoA <=> CoA + Acetoacetyl-CoA (R00238, EC 2.3.1.16, 2.3.1.9). Catalysed by acetyl-CoA C-acetyltransferase: Vch1786_II0374; acetyl-CoA acyltransferase: fadI, fadA.

[Further reactions]
Hexadecanoic acid <=> Palmitoyl-CoA. ATP + Hexadecanoic acid + CoA <=> AMP + Palmitoyl-CoA + Diphosphate (R01280, EC 6.2.1.3). Catalysed by long-chain-fatty-acid---CoA ligase: Vch1786_I1973, Vch1786_I1476, Vch1786_I1831.
(S)-3-Hydroxybutanoyl-CoA <=> (R)-3-Hydroxybutanoyl-CoA (R03276, EC 5.1.2.3). Catalysed by 3-hydroxyacyl-CoA dehydrogenase / enoyl-CoA hydratase / 3-hydroxybutyryl-CoA epimerase: fadJ; 3-hydroxyacyl-CoA dehydrogenase / enoyl-CoA hydratase / 3-hydroxybutyryl-CoA epimerase / enoyl-CoA isomerase: fadB.
cis,cis-3,6-Dodecadienoyl-CoA <=> trans,cis-Lauro-2,6-dienoyl-CoA (R04756, EC 5.3.3.8). Catalysed by 3-hydroxyacyl-CoA dehydrogenase / enoyl-CoA hydratase / 3-hydroxybutyryl-CoA epimerase / enoyl-CoA isomerase: fadB.
Primary alcohol <=> Aldehyde. Primary alcohol + NAD+ <=> Aldehyde + NADH + H+ (R00623, EC 1.1.1.1). Catalysed by acetaldehyde dehydrogenase / alcohol dehydrogenase: adhE (Vch1786_I1524).
Aldehyde <=> Fatty acid. Aldehyde + NAD+ + H2O <=> Fatty acid + NADH + H+ (R00631, EC 1.2.1.3). Catalysed by aldehyde dehydrogenase (NAD+): Vch1786_I0326.

[Compounds on the reference map, across all species]
CoA; Acetyl-CoA; Aldehyde; Butanoyl-CoA; Palmitoyl-CoA; Fatty acid; Primary alcohol; Acyl-carrier protein; Hexadecanoic acid; Acetoacetyl-CoA; Reduced rubredoxin; Oxidized rubredoxin; Glutarate; Hexadecanal; Glutaryl-CoA; Long-chain fatty acid; 1-Hexadecanol; Crotonoyl-CoA; (S)-3-Hydroxybutanoyl-CoA; Alkane; Lauroyl-CoA; Octanoyl-CoA; Tetradecanoyl-CoA; L-Palmitoylcarnitine; 2-trans-Dodecenoyl-CoA; omega-Hydroxy fatty acid; (R)-3-Hydroxybutanoyl-CoA; alpha-Hydroxy fatty acid; (S)-3-Hydroxyhexadecanoyl-CoA; 3-Oxopalmitoyl-CoA; (S)-3-Hydroxytetradecanoyl-CoA; 3-Oxotetradecanoyl-CoA; (S)-3-Hydroxydodecanoyl-CoA; 3-Oxododecanoyl-CoA; (S)-Hydroxydecanoyl-CoA; 3-Oxodecanoyl-CoA; (S)-3-Hydroxyoctanoyl-CoA; 3-Oxooctanoyl-CoA; (S)-Hydroxyhexanoyl-CoA; 3-Oxohexanoyl-CoA; Hexanoyl-CoA; trans-Hex-2-enoyl-CoA; trans-Hexadec-2-enoyl-CoA; trans-Tetradec-2-enoyl-CoA; Decanoyl-CoA; trans-Dec-2-enoyl-CoA; trans-Oct-2-enoyl-CoA; trans,cis-Lauro-2,6-dienoyl-CoA; cis,cis-3,6-Dodecadienoyl-CoA; Long-chain acyl-[acyl-carrier protein]

[Modules complete in this genome]
beta-Oxidation, acyl-CoA synthesis (M00086)
beta-Oxidation (M00087)

[Related pathways]
Citrate cycle (TCA cycle); Fatty acid biosynthesis; Glycerolipid metabolism; Glyoxylate and dicarboxylate metabolism; Butanoate metabolism
